Flavobacterium_sp__S21_bc17__testmultiplegenomes_RAST_fbamodel_SEED_model (TheMEMOLab/SalmonMicrobialGenomeAtlas_SMGA): Cysteine and methionine metabolism
Organism: Flavobacterium sp.
15 reactions and 18 genes.
The model file names no subsystems; reactions are grouped by the subsystem or pathway that their identifiers have in BiGG, VMH, KEGG or MetaCyc, so a group may be only a fragment of its pathway.

reaction | equation | compartment | EC | gene rule | PMID
rxn00423_c0: acetyl CoA L serine O acetyltransferase | Acetyl-CoA + L-Serine → CoA + O-Acetyl-L-serine | cytosol_0 | 2.3.1.30 | Flavobacterium_sp._S21_bc17__testmultiplegenomes.RAST.CDS.975 | -
rxn00649_c0: O3 acetyl L serine hydrogen sulfide 2 amino 2 carboxyethyltransferase | H2S + O-Acetyl-L-serine → Acetate + L-Cysteine | cytosol_0 | 2.5.1.47, 2.5.1.65 | Flavobacterium_sp._S21_bc17__testmultiplegenomes.RAST.CDS.974 | -
rxn00566_c0: L Cysteine hydrogen sulfide lyase deaminating pyruvate forming | H2O + L-Cysteine → NH3 + Pyruvate + H+ + H2S | cytosol_0 | 4.1.99.1, 4.4.1.1, 4.4.1.28 | Flavobacterium_sp._S21_bc17__testmultiplegenomes.RAST.CDS.3568 | -
rxn05957_c0: O4 succinyl L homoserine hydrogen sulfide S 3 amino 3 carboxypropyltransferase | H2S + O-Succinyl-L-homoserine → Succinate + Homocysteine | cytosol_0 | 2.5.1.-, 2.5.1.48 | Flavobacterium_sp._S21_bc17__testmultiplegenomes.RAST.CDS.2261 or Flavobacterium_sp._S21_bc17__testmultiplegenomes.RAST.CDS.259 or Flavobacterium_sp._S21_bc17__testmultiplegenomes.RAST.CDS.264 | -
rxn15395_c0: O Succinyl L homoserine succinate lyase adding cysteine | L-Cysteine + O-Succinyl-L-homoserine ⇌ Succinate + H+ + (2R)-2-azaniumyl-4-{[(2R)-2-azaniumyl-2-carboxylatoethyl]sulfanyl}butanoate | cytosol_0 | 2.5.1.48, 4.2.99.9 | Flavobacterium_sp._S21_bc17__testmultiplegenomes.RAST.CDS.264 or Flavobacterium_sp._S21_bc17__testmultiplegenomes.RAST.CDS.259 or Flavobacterium_sp._S21_bc17__testmultiplegenomes.RAST.CDS.2261 | -
rxn03052_c0: 5 Methyltetrahydropteroyltri L glutamate L homocysteine S methyltransferase | Homocysteine + 5-Methyltetrahydropteroyltri-L-glutamate ⇌ L-Methionine + Tetrahydropteroyltri-L-glutamate | cytosol_0 | 2.1.1.14 | Flavobacterium_sp._S21_bc17__testmultiplegenomes.RAST.CDS.3377 | -
rxn00126_c0: ATP L methionine S adenosyltransferase | H2O + ATP + L-Methionine → Phosphate + PPi + S-Adenosyl-L-methionine + H+ | cytosol_0 | 2.5.1.6 | Flavobacterium_sp._S21_bc17__testmultiplegenomes.RAST.CDS.258 | -
rxn06077_c0: L-methionine:oxidized-thioredoxin S-oxidoreductase | H2O + L-Methionine + trdox ⇌ L-Methionine S-oxide + trdrd | cytosol_0 | 1.8.4.13, 1.8.4.14 | Flavobacterium_sp._S21_bc17__testmultiplegenomes.RAST.CDS.2653 or Flavobacterium_sp._S21_bc17__testmultiplegenomes.RAST.CDS.1075 | -
rxn06078_c0: O acetyl L homoserine acetate lyase L homocysteine forming | H2S2O3 + O-Acetyl-L-homoserine + trdrd → Acetate + H+ + Sulfite + Homocysteine + trdox | cytosol_0 | - | Flavobacterium_sp._S21_bc17__testmultiplegenomes.RAST.CDS.264 or Flavobacterium_sp._S21_bc17__testmultiplegenomes.RAST.CDS.259 or Flavobacterium_sp._S21_bc17__testmultiplegenomes.RAST.CDS.2261 | -
rxn00693_c0: 5-Methyltetrahydrofolate:L-homocysteine S-methyltransferase | Homocysteine + 5-Methyltetrahydrofolate ⇌ L-Methionine + Tetrahydrofolate | cytosol_0 | 2.1.1.13 | Flavobacterium_sp._S21_bc17__testmultiplegenomes.RAST.CDS.279 or Flavobacterium_sp._S21_bc17__testmultiplegenomes.RAST.CDS.277 | -
rxn00141_c0: S-Adenosyl-L-homocysteine hydrolase | H2O + S-Adenosyl-homocysteine ⇌ Homocysteine + Adenosine | cytosol_0 | 3.3.1.1 | Flavobacterium_sp._S21_bc17__testmultiplegenomes.RAST.CDS.3341 | -
rxn00952_c0: O acetyl L homoserine hydrogen sulfide S 3 amino 3 carboxypropyltransferase | H2S + O-Acetyl-L-homoserine → Acetate + Homocysteine | cytosol_0 | 2.5.1.49, 4.2.99.10 | Flavobacterium_sp._S21_bc17__testmultiplegenomes.RAST.CDS.2261 or Flavobacterium_sp._S21_bc17__testmultiplegenomes.RAST.CDS.259 or Flavobacterium_sp._S21_bc17__testmultiplegenomes.RAST.CDS.264 | -
rxn00647_c0: L-Cysteine:2-oxoglutarate aminotransferase | 2-Oxoglutarate + L-Cysteine ⇌ L-Glutamate + Mercaptopyruvate | cytosol_0 | 2.6.1.1, 2.6.1.3 | Flavobacterium_sp._S21_bc17__testmultiplegenomes.RAST.CDS.3178 or Flavobacterium_sp._S21_bc17__testmultiplegenomes.RAST.CDS.2930 or Flavobacterium_sp._S21_bc17__testmultiplegenomes.RAST.CDS.288 | -
rxn02894_c0: ATP:S5-methyl-5-thio-D-ribose 1-phosphotransferase | ATP + 5-Methylthio-D-ribose → ADP + H+ + methylthioribose-1-phosphate | cytosol_0 | 2.7.1.100 | Flavobacterium_sp._S21_bc17__testmultiplegenomes.RAST.CDS.1073 | -
rxn01406_c0: S-Adenosylmethioninamine:putrescine 3-aminopropyltransferase | Putrescine + S-Adenosylmethioninamine → H+ + 5-Methylthioadenosine + Spermidine | cytosol_0 | 2.5.1.16 | Flavobacterium_sp._S21_bc17__testmultiplegenomes.RAST.CDS.1810 | -

Genes: Flavobacterium_sp._S21_bc17__testmultiplegenomes.RAST.CDS.975, Flavobacterium_sp._S21_bc17__testmultiplegenomes.RAST.CDS.974, Flavobacterium_sp._S21_bc17__testmultiplegenomes.RAST.CDS.2261, Flavobacterium_sp._S21_bc17__testmultiplegenomes.RAST.CDS.259, Flavobacterium_sp._S21_bc17__testmultiplegenomes.RAST.CDS.264, Flavobacterium_sp._S21_bc17__testmultiplegenomes.RAST.CDS.3377, Flavobacterium_sp._S21_bc17__testmultiplegenomes.RAST.CDS.3568, Flavobacterium_sp._S21_bc17__testmultiplegenomes.RAST.CDS.258, Flavobacterium_sp._S21_bc17__testmultiplegenomes.RAST.CDS.3178, Flavobacterium_sp._S21_bc17__testmultiplegenomes.RAST.CDS.2930, Flavobacterium_sp._S21_bc17__testmultiplegenomes.RAST.CDS.288, Flavobacterium_sp._S21_bc17__testmultiplegenomes.RAST.CDS.1073, Flavobacterium_sp._S21_bc17__testmultiplegenomes.RAST.CDS.2653, Flavobacterium_sp._S21_bc17__testmultiplegenomes.RAST.CDS.1075, Flavobacterium_sp._S21_bc17__testmultiplegenomes.RAST.CDS.279, Flavobacterium_sp._S21_bc17__testmultiplegenomes.RAST.CDS.277, Flavobacterium_sp._S21_bc17__testmultiplegenomes.RAST.CDS.1810, Flavobacterium_sp._S21_bc17__testmultiplegenomes.RAST.CDS.3341